One subsystem of Path2Models BMID000000142543, a genome-scale metabolic model of Chlamydia psittaci NJ1: 4 reactions and 3 genes.
The model assigns no subsystems; reactions are grouped by the KEGG pathway of their KEGG reaction, so a group may be only a fragment of its pathway. Arrows are two-way because the pipeline did not curate directions.

1. (S)-malate:NAD+ oxidoreductase, EC 1.1.1.299, 1.1.1.37, 1.1.1.38
   H(+) + NADH(2-) + oxaloacetate ⇌ NAD(+) + (S)-malate  (intracellular)
   Genes: B712_0785

2. glycine synthase, EC 1.4.4.2, 1.8.1.4, 2.1.2.10
   glycine + (6S)-5,6,7,8-tetrahydrofolate + NAD(+) ⇌ NADH(2-) + CO(2) + NH4(+) + (6R)-5,10-methylenetetrahydrofolate  (intracellular)
   Genes: B712_0390

3. 5,10-Methylenetetrahydrofolate:glycine hydroxymethyltransferase, EC 2.1.2.1
   (6R)-5,10-methylenetetrahydrofolate + H2O + glycine ⇌ L-serine + (6S)-5,6,7,8-tetrahydrofolate  (intracellular)
   Genes: B712_0253

4. L-Serine:glyoxylate aminotransferase, EC 2.6.1.45
   L-serine + glyoxylate ⇌ glycine + 3-hydroxypyruvate  (intracellular)
   Genes: B712_0253

Subsystem: Glyoxylate and dicarboxylate metabolism